One subsystem of AGORA2 Eubacterium rectale ERR1022318, a genome-scale metabolic model of Eubacterium rectale ERR1022318, version 2.01: 132 reactions and 79 genes.

- 4-Aminobenzoate [extracellular space] + H+ [extracellular space] -> 4-Aminobenzoate [cytosol] + H+ [cytosol]. 4-aminobenzoic acid transport via proton symport, no gene assigned.
- 4-Aminobutanoate [extracellular space] + H+ [extracellular space] <-> 4-Aminobutanoate [cytosol] + H+ [cytosol]. Transport of 4-Aminobutyrate  via Proton Symport, Reversible, no gene assigned. MetaNetX MNXR94994.
- N-acetyl-D-glucosamine [extracellular space] + Phosphoenolpyruvate [cytosol] -> N-acetyl-D-glucosamine 6-phosphate(2-) [cytosol] + Pyruvate [cytosol]. N-Acetyl-D-glucosamine transport via PEP:Pyr PTS (EC 2.7.1.69), encoded by ERR1022318.contigs.RAST.CDS.317 and ERR1022318.contigs.RAST.CDS.1494 and unknown gene and ERR1022318.contigs.RAST.CDS.1494. MetaNetX MNXR81468.
- Acetate [extracellular space] <-> Acetate [cytosol]. acetate transporter, no gene assigned.
- Adenine [extracellular space] + H+ [extracellular space] -> Adenine [cytosol] + H+ [cytosol]. adenine transport in via proton symport, no gene assigned.
- Adenosylcobalamin [extracellular space] + ATP [cytosol] + H2O [cytosol] -> Adenosylcobalamin [cytosol] + ADP [cytosol] + H+ [cytosol] + phosphate [cytosol]. Adenosylcobalamin transport via ABC system, encoded by ERR1022318.contigs.RAST.CDS.2985 and ERR1022318.contigs.RAST.CDS.2986 and ERR1022318.contigs.RAST.CDS.2984. MetaNetX MNXR79875.
- L-alanyl-L-aspartate [extracellular space] + ATP [cytosol] + H2O [cytosol] -> ADP [cytosol] + L-alanyl-L-aspartate [cytosol] + H+ [cytosol] + phosphate [cytosol]. L-alanyl-L-aspartate transport via ABC system, encoded by ERR1022318.contigs.RAST.CDS.1024 or ERR1022318.contigs.RAST.CDS.1022 or ERR1022318.contigs.RAST.CDS.1023 or ERR1022318.contigs.RAST.CDS.1066 or ERR1022318.contigs.RAST.CDS.1025. MetaNetX MNXR66728.
- L-alanyl-L-glutamine [extracellular space] + ATP [cytosol] + H2O [cytosol] -> ADP [cytosol] + L-alanyl-L-glutamine [cytosol] + H+ [cytosol] + phosphate [cytosol]. L-alanyl-L-glutamine transport via ABC system, encoded by ERR1022318.contigs.RAST.CDS.1024 or ERR1022318.contigs.RAST.CDS.1022 or ERR1022318.contigs.RAST.CDS.1023 or ERR1022318.contigs.RAST.CDS.1066 or ERR1022318.contigs.RAST.CDS.1025. MetaNetX MNXR66733.
- L-alanyl-L-glutamate [extracellular space] + ATP [cytosol] + H2O [cytosol] -> ADP [cytosol] + L-alanyl-L-glutamate [cytosol] + H+ [cytosol] + phosphate [cytosol]. L-alanyl-L-glutamate transport via ABC system, encoded by ERR1022318.contigs.RAST.CDS.1024 or ERR1022318.contigs.RAST.CDS.1022 or ERR1022318.contigs.RAST.CDS.1023 or ERR1022318.contigs.RAST.CDS.1066 or ERR1022318.contigs.RAST.CDS.1025. MetaNetX MNXR27782.
- L-alanylglycine [extracellular space] + ATP [cytosol] + H2O [cytosol] -> ADP [cytosol] + L-alanylglycine [cytosol] + H+ [cytosol] + phosphate [cytosol]. L-alanylglycine transport via ABC system, encoded by ERR1022318.contigs.RAST.CDS.1024 or ERR1022318.contigs.RAST.CDS.1022 or ERR1022318.contigs.RAST.CDS.1023 or ERR1022318.contigs.RAST.CDS.1066 or ERR1022318.contigs.RAST.CDS.1025. MetaNetX MNXR66734.
- L-alanyl-L-histidine [extracellular space] + ATP [cytosol] + H2O [cytosol] -> ADP [cytosol] + L-alanyl-L-histidine [cytosol] + H+ [cytosol] + phosphate [cytosol]. L-alanyl-L-histidine transport via ABC system, encoded by ERR1022318.contigs.RAST.CDS.1024 or ERR1022318.contigs.RAST.CDS.1022 or ERR1022318.contigs.RAST.CDS.1023 or ERR1022318.contigs.RAST.CDS.1066 or ERR1022318.contigs.RAST.CDS.1025. MetaNetX MNXR66735.
- L-alanyl-L-leucine [extracellular space] + ATP [cytosol] + H2O [cytosol] -> ADP [cytosol] + L-alanyl-L-leucine [cytosol] + H+ [cytosol] + phosphate [cytosol]. L-alanyl-L-leucine transport via ABC system, encoded by ERR1022318.contigs.RAST.CDS.1024 or ERR1022318.contigs.RAST.CDS.1022 or ERR1022318.contigs.RAST.CDS.1023 or ERR1022318.contigs.RAST.CDS.1066 or ERR1022318.contigs.RAST.CDS.1025. MetaNetX MNXR66736.
- L-alanyl-L-threonine [extracellular space] + ATP [cytosol] + H2O [cytosol] -> ADP [cytosol] + L-alanyl-L-threonine [cytosol] + H+ [cytosol] + phosphate [cytosol]. L-alanyl-L-threonine transport via ABC system, encoded by ERR1022318.contigs.RAST.CDS.1024 or ERR1022318.contigs.RAST.CDS.1022 or ERR1022318.contigs.RAST.CDS.1023 or ERR1022318.contigs.RAST.CDS.1066 or ERR1022318.contigs.RAST.CDS.1025. MetaNetX MNXR79909.
- L-alanine [extracellular space] + H+ [extracellular space] <-> L-alanine [cytosol] + H+ [cytosol]. L-Alanine Reversible Transport via Proton Symport, encoded by ERR1022318.contigs.RAST.CDS.2458. MetaNetX MNXR95704.
- Arbutin [extracellular space] + Phosphoenolpyruvate [cytosol] -> Arbutin 6-phosphate [cytosol] + Pyruvate [cytosol]. arbutin transport via PEP:Pyr PTS, encoded by unknown gene and ERR1022318.contigs.RAST.CDS.317 and unknown genes. MetaNetX MNXR27756.
- L-arabinose [extracellular space] + ATP [cytosol] + H2O [cytosol] -> ADP [cytosol] + L-arabinose [cytosol] + H+ [cytosol] + phosphate [cytosol]. L-arabinose transport via ABC system (EC 3.6.3.17), encoded by ((ERR1022318.contigs.RAST.CDS.2062 or ERR1022318.contigs.RAST.CDS.1350) and (ERR1022318.contigs.RAST.CDS.1351 or ERR1022318.contigs.RAST.CDS.1751 or ERR1022318.contigs.RAST.CDS.2063) and (ERR1022318.contigs.RAST.CDS.2064 or ERR1022318.contigs.RAST.CDS.1352)) or ERR1022318.contigs.RAST.CDS.1645. MetaNetX MNXR774.
- Arsenobetaine [extracellular space] + H+ [extracellular space] <-> Arsenobetaine [cytosol] + H+ [cytosol]. arsenobetaine transport in via proton symport, encoded by ERR1022318.contigs.RAST.CDS.1859. MetaNetX MNXR79899.
- L-asparagine [extracellular space] + H+ [extracellular space] <-> L-asparagine [cytosol] + H+ [cytosol]. L-asparagine reversible transport via proton symport, no gene assigned. MetaNetX MNXR849.
- L-aspartate [extracellular space] + H+ [extracellular space] <-> L-aspartate [cytosol] + H+ [cytosol]. L-aspartate reversible transport via proton symport, no gene assigned. MetaNetX MNXR873.
- ATP [cytosol] + Biotin [extracellular space] + H2O [cytosol] -> ADP [cytosol] + Biotin [cytosol] + H+ [cytosol] + phosphate [cytosol]. Biotin transport via ABC system, encoded by ERR1022318.contigs.RAST.CDS.1607 or ERR1022318.contigs.RAST.CDS.245. MetaNetX MNXR27598.
- Butyrate [extracellular space] + H+ [extracellular space] <-> Butyrate [cytosol] + H+ [cytosol]. Butyrate Transport via Proton Symport, Reversible, no gene assigned. MetaNetX MNXR96353.
- calcium(2+) [extracellular space] + H+ [cytosol] -> calcium(2+) [cytosol] + H+ [extracellular space]. Calcium transport via proton antiport, irreversible, no gene assigned. MetaNetX MNXR1036.
- ATP [cytosol] + Cob(I)alamin [extracellular space] + H2O [cytosol] -> ADP [cytosol] + Cob(I)alamin [cytosol] + H+ [cytosol] + phosphate [cytosol]. Cob(1)alamin transport via ABC system (EC 3.6.3.33), encoded by ERR1022318.contigs.RAST.CDS.2986 and unknown gene and ERR1022318.contigs.RAST.CDS.2984 and ERR1022318.contigs.RAST.CDS.2985. MetaNetX MNXR81871.
- ATP [cytosol] + Cob(II)alamin [extracellular space] + H2O [cytosol] -> ADP [cytosol] + Cob(II)alamin [cytosol] + H+ [cytosol] + phosphate [cytosol]. Cob(II)alamin transport via ABC system, encoded by ERR1022318.contigs.RAST.CDS.2985 and ERR1022318.contigs.RAST.CDS.2986 and ERR1022318.contigs.RAST.CDS.2984. MetaNetX MNXR79901.
- ATP [cytosol] + Cadmium [cytosol] + H2O [cytosol] -> ADP [cytosol] + Cadmium [extracellular space] + H+ [cytosol] + phosphate [cytosol]. cadmium transport out via ABC system (EC 3.6.3.3, 3.6.3.46), encoded by ERR1022318.contigs.RAST.CDS.2825 or ERR1022318.contigs.RAST.CDS.1536 or ERR1022318.contigs.RAST.CDS.2129. MetaNetX MNXR19981.
- cellobiose [extracellular space] + Phosphoenolpyruvate [cytosol] -> 6-Phospho-beta-D-glucosyl-(1,4)-D-glucose [cytosol] + Pyruvate [cytosol]. cellobiose transport via PEPPyr PTS, encoded by (ERR1022318.contigs.RAST.CDS.1745 and ERR1022318.contigs.RAST.CDS.1744) or ERR1022318.contigs.RAST.CDS.1743. MetaNetX MNXR66727.
- ATP [cytosol] + L-cysteinylglycine [extracellular space] + H2O [cytosol] -> ADP [cytosol] + L-cysteinylglycine [cytosol] + H+ [cytosol] + phosphate [cytosol]. L-cysteinylglycine transport via ABC system, encoded by ERR1022318.contigs.RAST.CDS.1024 or ERR1022318.contigs.RAST.CDS.1022 or ERR1022318.contigs.RAST.CDS.1023 or ERR1022318.contigs.RAST.CDS.1066 or ERR1022318.contigs.RAST.CDS.1025. MetaNetX MNXR1130.
- CO2 [extracellular space] <-> CO2 [cytosol]. CO2 Transporter via Diffusion, no gene assigned. MetaNetX MNXR96810.
- Co2+ [cytosol] <-> Co2+ [extracellular space]. cobalt transport in/out via permease (no H+), encoded by ERR1022318.contigs.RAST.CDS.1992. MetaNetX MNXR82021.
- chromate [cytosol] + H+ [extracellular space] <-> chromate [extracellular space] + H+ [cytosol]. chromate transport out via proton antiport, encoded by ERR1022318.contigs.RAST.CDS.193 or ERR1022318.contigs.RAST.CDS.192. MetaNetX MNXR79905.
- L-cysteine [extracellular space] + H+ [extracellular space] <-> L-cysteine [cytosol] + H+ [cytosol]. L-cysteine reversible transport via proton symport, no gene assigned.
- D-alanine [extracellular space] + H+ [extracellular space] <-> D-alanine [cytosol] + H+ [cytosol]. D-Alanine Transport via Proton Symport, encoded by ERR1022318.contigs.RAST.CDS.2458. MetaNetX MNXR97135.
- meso-2,6-Diaminoheptanedioate [extracellular space] + ATP [cytosol] + H2O [cytosol] -> meso-2,6-Diaminoheptanedioate [cytosol] + ADP [cytosol] + H+ [cytosol] + phosphate [cytosol]. M-diaminopimelic acid ABC transport, no gene assigned. MetaNetX MNXR1433.
- laurate [extracellular space] <-> laurate [cytosol]. Fatty acid (dodecanoate) transport via facilitated irreversible diffusion, no gene assigned. MetaNetX MNXR1481.
- ATP [cytosol] + 2-deoxy-D-ribose [extracellular space] + H2O [cytosol] -> ADP [cytosol] + 2-deoxy-D-ribose [cytosol] + H+ [cytosol] + phosphate [cytosol]. Deoxyribose transport via ABC system, encoded by ERR1022318.contigs.RAST.CDS.578 and unknown genes and ERR1022318.contigs.RAST.CDS.577. MetaNetX MNXR53371.
- ATP [cytosol] + Fe2+ [extracellular space] + H2O [cytosol] -> ADP [cytosol] + Fe2+ [cytosol] + H+ [cytosol] + phosphate [cytosol]. iron (II) transport via ABC system, encoded by ERR1022318.contigs.RAST.CDS.2761 or ERR1022318.contigs.RAST.CDS.610. MetaNetX MNXR2211.
- ATP [cytosol] + Fe3+ [extracellular space] + H2O [cytosol] -> ADP [cytosol] + Fe3+ [cytosol] + H+ [cytosol] + phosphate [cytosol]. iron (III) transport via ABC system (EC 3.6.3.30), no gene assigned. MetaNetX MNXR2227.
- Folate [extracellular space] + H+ [extracellular space] <-> Folate [cytosol] + H+ [cytosol]. Folate Transport via Proton Symport, no gene assigned. MetaNetX MNXR99612.
- Formate [extracellular space] <-> Formate [cytosol]. formate transport via diffusion, no gene assigned.
- D-Fructose [extracellular space] + Phosphoenolpyruvate [cytosol] -> D-Fructose 1-phosphate [cytosol] + Pyruvate [cytosol]. D-fructose transport via PEP:Pyr PTS, encoded by unknown gene and ERR1022318.contigs.RAST.CDS.1191 and ERR1022318.contigs.RAST.CDS.1191 and ERR1022318.contigs.RAST.CDS.1191 and ERR1022318.contigs.RAST.CDS.317. MetaNetX MNXR82881.
- Fumarate [extracellular space] + H+ [extracellular space] -> Fumarate [cytosol] + H+ [cytosol]. fumarate irreversible transport via symport, no gene assigned.
- galactitol [extracellular space] + Phosphoenolpyruvate [cytosol] -> Galactitol 1-phosphate [cytosol] + Pyruvate [cytosol]. Galactitol transport via PEP:Pyr PTS, encoded by unknown genes and ERR1022318.contigs.RAST.CDS.317 and unknown gene. MetaNetX MNXR2532.
- ATP [cytosol] + D-Galactose [extracellular space] + H2O [cytosol] -> ADP [cytosol] + D-Galactose [cytosol] + H+ [cytosol] + phosphate [cytosol]. D-galactose transport via ABC system (EC 3.6.3.17), encoded by ERR1022318.contigs.RAST.CDS.2056 and ERR1022318.contigs.RAST.CDS.2055 and ERR1022318.contigs.RAST.CDS.2060. MetaNetX MNXR50923.
- D-Glucosamine [extracellular space] + Phosphoenolpyruvate [cytosol] -> D-Glucosamine 6-phosphate [cytosol] + Pyruvate [cytosol]. D-glucosamine transport via PEP:Pyr PTS, encoded by ERR1022318.contigs.RAST.CDS.317 and unknown gene. MetaNetX MNXR2545.
- ATP [cytosol] + D-glucose [extracellular space] + H2O [cytosol] -> ADP [cytosol] + D-glucose [cytosol] + H+ [cytosol] + phosphate [cytosol]. D-glucose transport via ABC system (EC 3.6.3.17), encoded by ((ERR1022318.contigs.RAST.CDS.2062 or ERR1022318.contigs.RAST.CDS.1350) and (ERR1022318.contigs.RAST.CDS.2063 or ERR1022318.contigs.RAST.CDS.1751 or ERR1022318.contigs.RAST.CDS.1351) and (ERR1022318.contigs.RAST.CDS.2064 or ERR1022318.contigs.RAST.CDS.1352)) or ERR1022318.contigs.RAST.CDS.1645. MetaNetX MNXR93922.
- D-glucose [extracellular space] + Phosphoenolpyruvate [cytosol] -> D-Glucose 6-phosphate [cytosol] + Pyruvate [cytosol]. D-glucose transport via PEP:Pyr PTS, encoded by unknown genes and ERR1022318.contigs.RAST.CDS.1495) or unknown genes and ERR1022318.contigs.RAST.CDS.317 and ERR1022318.contigs.RAST.CDS.1495) or (ERR1022318.contigs.RAST.CDS.2452 and ERR1022318.contigs.RAST.CDS.2452). MetaNetX MNXR93928.
- L-glutamine [extracellular space] + H+ [extracellular space] <-> L-glutamine [cytosol] + H+ [cytosol]. L-glutamine reversible transport via proton symport, no gene assigned.
- L-glutamate [extracellular space] + H+ [extracellular space] <-> L-glutamate [cytosol] + H+ [cytosol]. L-glutamate transport via proton symport, reversible, no gene assigned. MetaNetX MNXR31615.
- ATP [cytosol] + Glycyl-L-asparagine [extracellular space] + H2O [cytosol] -> ADP [cytosol] + Glycyl-L-asparagine [cytosol] + H+ [cytosol] + phosphate [cytosol]. Glycyl-L-asparagine transport via ABC system, encoded by ERR1022318.contigs.RAST.CDS.1024 or ERR1022318.contigs.RAST.CDS.1022 or ERR1022318.contigs.RAST.CDS.1023 or ERR1022318.contigs.RAST.CDS.1066 or ERR1022318.contigs.RAST.CDS.1025. MetaNetX MNXR66738.
- ATP [cytosol] + Glycyl-L-aspartate [extracellular space] + H2O [cytosol] -> ADP [cytosol] + Glycyl-L-aspartate [cytosol] + H+ [cytosol] + phosphate [cytosol]. Glycyl-L-aspartate transport via ABC system, encoded by ERR1022318.contigs.RAST.CDS.1024 or ERR1022318.contigs.RAST.CDS.1022 or ERR1022318.contigs.RAST.CDS.1023 or ERR1022318.contigs.RAST.CDS.1066 or ERR1022318.contigs.RAST.CDS.1025. MetaNetX MNXR66732.
- glycine betaine [extracellular space] + H+ [extracellular space] <-> glycine betaine [cytosol] + H+ [cytosol]. Glycine betaine transport via proton symport, reversible, encoded by ERR1022318.contigs.RAST.CDS.1859. MetaNetX MNXR2745.
- ATP [cytosol] + Glycerol 3-phosphate [extracellular space] + H2O [cytosol] -> ADP [cytosol] + Glycerol 3-phosphate [cytosol] + H+ [cytosol] + phosphate [cytosol]. sn-Glycerol 3-phosphate transport via ABC system (EC 3.6.3.20), encoded by ERR1022318.contigs.RAST.CDS.2072. MetaNetX MNXR2750.
- ATP [cytosol] + Gly-Cys [extracellular space] + H2O [cytosol] -> ADP [cytosol] + Gly-Cys [cytosol] + H+ [cytosol] + phosphate [cytosol]. Gly-Cys ABC transporter, encoded by ERR1022318.contigs.RAST.CDS.1024 or ERR1022318.contigs.RAST.CDS.1022 or ERR1022318.contigs.RAST.CDS.1023 or ERR1022318.contigs.RAST.CDS.1066 or ERR1022318.contigs.RAST.CDS.1025. MetaNetX MNXR29608.
- ATP [cytosol] + Glycyl-L-glutamine [extracellular space] + H2O [cytosol] -> ADP [cytosol] + Glycyl-L-glutamine [cytosol] + H+ [cytosol] + phosphate [cytosol]. Glycyl-L-glutamine transport via ABC system, encoded by ERR1022318.contigs.RAST.CDS.1024 or ERR1022318.contigs.RAST.CDS.1022 or ERR1022318.contigs.RAST.CDS.1023 or ERR1022318.contigs.RAST.CDS.1066 or ERR1022318.contigs.RAST.CDS.1025. MetaNetX MNXR66739.
- ATP [cytosol] + Glycyl-L-glutamate [extracellular space] + H2O [cytosol] -> ADP [cytosol] + Glycyl-L-glutamate [cytosol] + H+ [cytosol] + phosphate [cytosol]. Glycyl-L-glutamate transport via ABC system, encoded by ERR1022318.contigs.RAST.CDS.1024 or ERR1022318.contigs.RAST.CDS.1022 or ERR1022318.contigs.RAST.CDS.1023 or ERR1022318.contigs.RAST.CDS.1066 or ERR1022318.contigs.RAST.CDS.1025. MetaNetX MNXR66729.
- Glycylleucine [extracellular space] + H+ [extracellular space] -> Glycylleucine [cytosol] + H+ [cytosol]. Transport of Glycylleucine by the Apical Pept1 Amino Acid Transporters, encoded by ERR1022318.contigs.RAST.CDS.1024 or ERR1022318.contigs.RAST.CDS.1022 or ERR1022318.contigs.RAST.CDS.1023 or ERR1022318.contigs.RAST.CDS.1066 or ERR1022318.contigs.RAST.CDS.1025. MetaNetX MNXR100350.
- ATP [cytosol] + Glycyl-L-methionine [extracellular space] + H2O [cytosol] -> ADP [cytosol] + Glycyl-L-methionine [cytosol] + H+ [cytosol] + phosphate [cytosol]. Glycyl-L-methionine transport via ABC system, encoded by ERR1022318.contigs.RAST.CDS.1024 or ERR1022318.contigs.RAST.CDS.1022 or ERR1022318.contigs.RAST.CDS.1023 or ERR1022318.contigs.RAST.CDS.1066 or ERR1022318.contigs.RAST.CDS.1025. MetaNetX MNXR66730.
- ATP [cytosol] + Glycylphenylalanine [extracellular space] + H2O [cytosol] -> ADP [cytosol] + Glycylphenylalanine [cytosol] + H+ [cytosol] + phosphate [cytosol]. Glycyl-L-phenylalanine transport via ABC system, encoded by ERR1022318.contigs.RAST.CDS.1024 or ERR1022318.contigs.RAST.CDS.1022 or ERR1022318.contigs.RAST.CDS.1023 or ERR1022318.contigs.RAST.CDS.1066 or ERR1022318.contigs.RAST.CDS.1025. MetaNetX MNXR29610.
- ATP [cytosol] + Glycylproline [extracellular space] + H2O [cytosol] -> ADP [cytosol] + Glycylproline [cytosol] + H+ [cytosol] + phosphate [cytosol]. Glycyl-L-proline transport via ABC system, encoded by ERR1022318.contigs.RAST.CDS.1024 or ERR1022318.contigs.RAST.CDS.1022 or ERR1022318.contigs.RAST.CDS.1023 or ERR1022318.contigs.RAST.CDS.1066 or ERR1022318.contigs.RAST.CDS.1025. MetaNetX MNXR27780.
- ATP [cytosol] + Glycyl-L-tyrosine [extracellular space] + H2O [cytosol] -> ADP [cytosol] + Glycyl-L-tyrosine [cytosol] + H+ [cytosol] + phosphate [cytosol]. Glycyl-L-tyrosine transport via ABC system, encoded by ERR1022318.contigs.RAST.CDS.1024 or ERR1022318.contigs.RAST.CDS.1022 or ERR1022318.contigs.RAST.CDS.1023 or ERR1022318.contigs.RAST.CDS.1066 or ERR1022318.contigs.RAST.CDS.1025. MetaNetX MNXR29611.
- Glycine [extracellular space] + H+ [extracellular space] -> Glycine [cytosol] + H+ [cytosol]. glycine transport in via proton symport, no gene assigned.
- Glycine [extracellular space] + Sodium [extracellular space] <-> Glycine [cytosol] + Sodium [cytosol]. glycine reversible transport via sodium symport, encoded by ERR1022318.contigs.RAST.CDS.1123. MetaNetX MNXR2779.
- Guanine [extracellular space] + H+ [extracellular space] -> Guanine [cytosol] + H+ [cytosol]. guanine transport in via proton symport, no gene assigned.
- H2O [extracellular space] <-> H2O [cytosol]. H2O Transport via Diffusion, no gene assigned. MetaNetX MNXR98641.
- Hydrogen [cytosol] <-> Hydrogen [extracellular space]. hydrogen transport, no gene assigned. MetaNetX MNXR69200.
- ATP [cytosol] + H2O [cytosol] + Protoheme [extracellular space] -> ADP [cytosol] + H+ [cytosol] + Protoheme [cytosol] + phosphate [cytosol]. Heme transport via ABC system (EC 3.6.3.41), no gene assigned. MetaNetX MNXR76153.
- ATP [cytosol] + H2O [cytosol] + Hg2+ [cytosol] -> ADP [cytosol] + H+ [cytosol] + Hg2+ [extracellular space] + phosphate [cytosol]. Mercury (Hg+2) ABC transporter, encoded by ERR1022318.contigs.RAST.CDS.1536 or ERR1022318.contigs.RAST.CDS.2825 or ERR1022318.contigs.RAST.CDS.2129. MetaNetX MNXR2956.
- H+ [extracellular space] + L-histidine [extracellular space] <-> H+ [cytosol] + L-histidine [cytosol]. L-histidine reversible transport via proton symport, no gene assigned. MetaNetX MNXR2972.
- Hypoxanthine [extracellular space] <-> Hypoxanthine [cytosol]. Hypoxanthine Transport, encoded by ERR1022318.contigs.RAST.CDS.495. MetaNetX MNXR100749.
- H+ [extracellular space] + L-isoleucine [extracellular space] <-> H+ [cytosol] + L-isoleucine [cytosol]. L-isoleucine reversible transport via proton symport, no gene assigned. MetaNetX MNXR3095.
- ATP [cytosol] + H2O [cytosol] + Chicory inulin [extracellular space] -> ADP [cytosol] + H+ [cytosol] + Chicory inulin [cytosol] + phosphate [cytosol]. Inulin import through ABC transport system, no gene assigned.
- H+ [extracellular space] + L-leucine [extracellular space] <-> H+ [cytosol] + L-leucine [cytosol]. L-leucine reversible transport via proton symport, no gene assigned. MetaNetX MNXR3223.
- H+ [extracellular space] + L-lysine [extracellular space] <-> H+ [cytosol] + L-lysine [cytosol]. L-lysine reversible transport via proton symport, no gene assigned. MetaNetX MNXR3355.
- H+ [extracellular space] + L-lactate [extracellular space] <-> H+ [cytosol] + L-lactate [cytosol]. L-Lactate Reversible Transport via Proton Symport, no gene assigned. MetaNetX MNXR101277.
- ATP [cytosol] + H2O [cytosol] + Maltohexaose [extracellular space] -> ADP [cytosol] + H+ [cytosol] + Maltohexaose [cytosol] + phosphate [cytosol]. maltohexaose transport via ABC system, encoded by ERR1022318.contigs.RAST.CDS.2112 or (ERR1022318.contigs.RAST.CDS.2113 or ERR1022318.contigs.RAST.CDS.2862) or (ERR1022318.contigs.RAST.CDS.3080 or ERR1022318.contigs.RAST.CDS.2111 or ERR1022318.contigs.RAST.CDS.2864). MetaNetX MNXR55687.
- ATP [cytosol] + H2O [cytosol] + maltotriose [extracellular space] -> ADP [cytosol] + H+ [cytosol] + maltotriose [cytosol] + phosphate [cytosol]. Maltotriose transport via ABC system (EC 3.6.3), encoded by (ERR1022318.contigs.RAST.CDS.2862 or ERR1022318.contigs.RAST.CDS.2113) and ERR1022318.contigs.RAST.CDS.2112 and (ERR1022318.contigs.RAST.CDS.2864 or ERR1022318.contigs.RAST.CDS.2111 or ERR1022318.contigs.RAST.CDS.3080) and unknown gene. MetaNetX MNXR55689.
- ATP [cytosol] + H2O [cytosol] + Maltose [extracellular space] -> ADP [cytosol] + H+ [cytosol] + Maltose [cytosol] + phosphate [cytosol]. maltose transport via ABC system (EC 3.6.3.19), encoded by ((ERR1022318.contigs.RAST.CDS.2063 or ERR1022318.contigs.RAST.CDS.1351 or ERR1022318.contigs.RAST.CDS.1751) and (ERR1022318.contigs.RAST.CDS.2062 or ERR1022318.contigs.RAST.CDS.1350) and (ERR1022318.contigs.RAST.CDS.2064 or ERR1022318.contigs.RAST.CDS.1352)) or ERR1022318.contigs.RAST.CDS.1645 or (ERR1022318.contigs.RAST.CDS.2112 and (ERR1022318.contigs.RAST.CDS.2862 or ERR1022318.contigs.RAST.CDS.2113) and (ERR1022318.contigs.RAST.CDS.2111 or ERR1022318.contigs.RAST.CDS.2864 or ERR1022318.contigs.RAST.CDS.3080)). MetaNetX MNXR3403.
- Maltose [extracellular space] + Phosphoenolpyruvate [cytosol] -> Maltose 6-phosphate [cytosol] + Pyruvate [cytosol]. maltose transport via PEP:Pyr PTS, encoded by ERR1022318.contigs.RAST.CDS.2452 and ERR1022318.contigs.RAST.CDS.2452 and unknown gene and ERR1022318.contigs.RAST.CDS.317. MetaNetX MNXR3404.
- ATP [cytosol] + H2O [cytosol] + mannotriose (beta-1,4) [extracellular space] -> ADP [cytosol] + H+ [cytosol] + mannotriose (beta-1,4) [cytosol] + phosphate [cytosol]. mannotriose transport via ABC transporter, no gene assigned.
- D-Mannose [extracellular space] + Phosphoenolpyruvate [cytosol] -> D-Mannose 6-phosphate [cytosol] + Pyruvate [cytosol]. D-mannose transport via PEP:Pyr PTS, encoded by ERR1022318.contigs.RAST.CDS.559 or (ERR1022318.contigs.RAST.CDS.317 and ERR1022318.contigs.RAST.CDS.557 and ERR1022318.contigs.RAST.CDS.556 and ERR1022318.contigs.RAST.CDS.558 and unknown gene). MetaNetX MNXR3429.
- ATP [cytosol] + H2O [cytosol] + Melibiose [extracellular space] -> ADP [cytosol] + H+ [cytosol] + Melibiose [cytosol] + phosphate [cytosol]. melibiose transport via ABC system (import), no gene assigned.
- ATP [cytosol] + H2O [cytosol] + L-methionyl-L-alanine [extracellular space] -> ADP [cytosol] + H+ [cytosol] + L-methionyl-L-alanine [cytosol] + phosphate [cytosol]. L-methionyl-L-alanine transport via ABC system, encoded by ERR1022318.contigs.RAST.CDS.1024 or ERR1022318.contigs.RAST.CDS.1022 or ERR1022318.contigs.RAST.CDS.1023 or ERR1022318.contigs.RAST.CDS.1066 or ERR1022318.contigs.RAST.CDS.1025. MetaNetX MNXR79907.
- H+ [extracellular space] + L-methionine [extracellular space] <-> H+ [cytosol] + L-methionine [cytosol]. L-methionine reversible transport via proton symport, no gene assigned.
- Menaquinone 7 [extracellular space] -> Menaquinone 7 [cytosol]. Menaquinone secretion (menaquinone 7), no gene assigned. MetaNetX MNXR80882.
- D-Mannitol [extracellular space] + Phosphoenolpyruvate [cytosol] -> D-Mannitol 1-phosphate [cytosol] + Pyruvate [cytosol]. mannitol transport via PEP:Pyr PTS, encoded by unknown genes and ERR1022318.contigs.RAST.CDS.317 and unknown genes. MetaNetX MNXR38088.
- H+ [extracellular space] + Mn2+ [extracellular space] -> H+ [cytosol] + Mn2+ [cytosol]. manganese transport in via proton symport, no gene assigned. MetaNetX MNXR69476.
- H+ [cytosol] + Nicotinate [cytosol] <-> H+ [extracellular space] + Nicotinate [extracellular space]. Nicotinic acid transport by proton symport reversible, no gene assigned.
- H+ [extracellular space] + Sodium [cytosol] <-> H+ [cytosol] + Sodium [extracellular space]. Sodium Proton Antiporter (H:Na Is 1:1), encoded by ERR1022318.contigs.RAST.CDS.670 or (unknown gene and ERR1022318.contigs.RAST.CDS.670). MetaNetX MNXR101803.
- Ammonium [extracellular space] <-> Ammonium [cytosol]. Transport of Ammonium ion (EC 3.2.1.18), no gene assigned. MetaNetX MNXR82602.
- O2 [extracellular space] -> O2 [cytosol]. O2 transport in via diffusion, no gene assigned.
- H+ [extracellular space] + octadecanoate (n-C18:0) [extracellular space] -> H+ [cytosol] + octadecanoate (n-C18:0) [cytosol]. Octadecanoate transport via proton symport, no gene assigned. MetaNetX MNXR3943.
- ATP [cytosol] + H2O [cytosol] + Lead [cytosol] -> ADP [cytosol] + H+ [cytosol] + Lead [extracellular space] + phosphate [cytosol]. Lead (Pb+2) ABC transporter, encoded by ERR1022318.contigs.RAST.CDS.2825 or ERR1022318.contigs.RAST.CDS.1536 or ERR1022318.contigs.RAST.CDS.2129. MetaNetX MNXR94339.
- H+ [extracellular space] + L-phenylalanine [extracellular space] <-> H+ [cytosol] + L-phenylalanine [cytosol]. L-phenylalanine reversible transport via proton symport, no gene assigned. MetaNetX MNXR29122.
- ATP [cytosol] + H2O [cytosol] + phosphate [extracellular space] -> ADP [cytosol] + H+ [cytosol] + 2 phosphate [cytosol]. phosphate transport via ABC system (EC 3.6.3.27), encoded by (ERR1022318.contigs.RAST.CDS.1987 or ERR1022318.contigs.RAST.CDS.1526) and ERR1022318.contigs.RAST.CDS.1524 and ERR1022318.contigs.RAST.CDS.1525 and ERR1022318.contigs.RAST.CDS.1516. MetaNetX MNXR4293.
- 3 Sodium [extracellular space] + phosphate [extracellular space] -> 3 Sodium [cytosol] + phosphate [cytosol]. PIt7ir, encoded by ERR1022318.contigs.RAST.CDS.1988 or ERR1022318.contigs.RAST.CDS.2190.
- ATP [cytosol] + H2O [cytosol] + (R)-Pantothenate [extracellular space] -> ADP [cytosol] + H+ [cytosol] + phosphate [cytosol] + (R)-Pantothenate [cytosol]. Pantothenate transport via ECF transporter, no gene assigned.
- Sodium [extracellular space] + L-proline [extracellular space] <-> Sodium [cytosol] + L-proline [cytosol]. proline transporter, encoded by ERR1022318.contigs.RAST.CDS.2602. MetaNetX MNXR4455.
- ATP [cytosol] + H2O [cytosol] + Putrescine [extracellular space] -> ADP [cytosol] + H+ [cytosol] + phosphate [cytosol] + Putrescine [cytosol]. Putrescine-ABC transport (EC 3.6.3.31), encoded by ERR1022318.contigs.RAST.CDS.419 and ERR1022318.contigs.RAST.CDS.418 and ERR1022318.contigs.RAST.CDS.420 and unknown genes. MetaNetX MNXR29076.
- ATP [cytosol] + H2O [cytosol] + Pyridoxal [extracellular space] -> ADP [cytosol] + H+ [cytosol] + phosphate [cytosol] + Pyridoxal [cytosol]. Pyridoxal transport via ECF transporter, no gene assigned.
- ATP [cytosol] + H2O [cytosol] + Raffinose [extracellular space] -> ADP [cytosol] + H+ [cytosol] + phosphate [cytosol] + Raffinose [cytosol]. raffinose transport via ABC system (import), no gene assigned.
- H+ [extracellular space] + Riboflavin [extracellular space] <-> H+ [cytosol] + Riboflavin [cytosol]. riboflavin transport in via proton symport reversible, encoded by ERR1022318.contigs.RAST.CDS.2262. MetaNetX MNXR4624.
- Phosphoenolpyruvate [cytosol] + Salicin [extracellular space] -> Pyruvate [cytosol] + Salicin 6-phosphate [cytosol]. salicin transport via PEP:Pyr PTS, encoded by unknown genes and ERR1022318.contigs.RAST.CDS.317 and unknown genes. MetaNetX MNXR55898.
- Phosphoenolpyruvate [cytosol] + D-glucitol [extracellular space] -> Pyruvate [cytosol] + D-Sorbitol 6-phosphate [cytosol]. D sorbitol transport via PEPPyr PTS, encoded by ERR1022318.contigs.RAST.CDS.317 and unknown genes. MetaNetX MNXR4785.
- H+ [extracellular space] + L-serine [extracellular space] <-> H+ [cytosol] + L-serine [cytosol]. L-serine reversible transport via proton symport, no gene assigned. MetaNetX MNXR104352.
- ATP [cytosol] + H2O [cytosol] + Spermidine [extracellular space] -> ADP [cytosol] + H+ [cytosol] + phosphate [cytosol] + Spermidine [cytosol]. spermidine transport via ABC system (EC 3.6.3.31), encoded by ERR1022318.contigs.RAST.CDS.419 and ERR1022318.contigs.RAST.CDS.420 and ERR1022318.contigs.RAST.CDS.418 and unknown genes. MetaNetX MNXR29075.
- ATP [cytosol] + H2O [cytosol] + Stachyose [extracellular space] -> ADP [cytosol] + H+ [cytosol] + phosphate [cytosol] + Stachyose [cytosol]. stachyose transport via ABC system (import), no gene assigned.
- H+ [extracellular space] + Succinate [extracellular space] <-> H+ [cytosol] + Succinate [cytosol]. succinate transport via proton symport, no gene assigned. MetaNetX MNXR4949.
- Phosphoenolpyruvate [cytosol] + Sucrose [extracellular space] -> Pyruvate [cytosol] + Sucrose 6-phosphate [cytosol]. sucrose transport via PEP:Pyr PTS (EC 2.7.1.69), encoded by unknown gene and ERR1022318.contigs.RAST.CDS.317 and unknown genes. MetaNetX MNXR4963.
- ATP [cytosol] + H2O [cytosol] + sulfate [extracellular space] -> ADP [cytosol] + H+ [cytosol] + phosphate [cytosol] + sulfate [cytosol]. sulfate transport via ABC system (EC 3.6.3.25), encoded by ERR1022318.contigs.RAST.CDS.664 and ERR1022318.contigs.RAST.CDS.666 and ERR1022318.contigs.RAST.CDS.667 and unknown gene. MetaNetX MNXR4968.
- H+ [cytosol] + Thiamin [extracellular space] <-> H+ [extracellular space] + Thiamin [cytosol]. Thiamine Transport in via Proton Antiport, no gene assigned. MetaNetX MNXR104829.
- H+ [extracellular space] + L-threonine [extracellular space] <-> H+ [cytosol] + L-threonine [cytosol]. L-threonine reversible transport via proton symport, no gene assigned. MetaNetX MNXR5067.
- Phosphoenolpyruvate [cytosol] + Trehalose [extracellular space] -> Pyruvate [cytosol] + alpha,alpha-Trehalose 6-phosphate [cytosol]. trehalose transport via PEP:Pyr PTS (EC 2.7.1.69), encoded by ERR1022318.contigs.RAST.CDS.317 and unknown genes. MetaNetX MNXR5126.
- H+ [extracellular space] + L-tryptophan [extracellular space] <-> H+ [cytosol] + L-tryptophan [cytosol]. L-tryptophan reversible transport via proton symport, no gene assigned. MetaNetX MNXR5145.
- ATP [cytosol] + H2O [cytosol] + thiosulfate(2-) [extracellular space] -> ADP [cytosol] + H+ [cytosol] + phosphate [cytosol] + thiosulfate(2-) [cytosol]. thiosulfate transport via ABC system (EC 3.6.3.25), encoded by ERR1022318.contigs.RAST.CDS.664. MetaNetX MNXR5156.
- H+ [extracellular space] + tetradecanoate (n-C14:0) [extracellular space] -> H+ [cytosol] + tetradecanoate (n-C14:0) [cytosol]. Tetradecanoate transport via proton symport, no gene assigned. MetaNetX MNXR5159.
- H+ [extracellular space] + L-tyrosine [extracellular space] <-> H+ [cytosol] + L-tyrosine [cytosol]. L-tyrosine reversible transport via proton symport, no gene assigned. MetaNetX MNXR5180.
- H+ [extracellular space] + uracil [extracellular space] <-> H+ [cytosol] + uracil [cytosol]. uracil transport in via proton symport reversible, encoded by ERR1022318.contigs.RAST.CDS.582. MetaNetX MNXR5294.
- H+ [extracellular space] + L-valine [extracellular space] <-> H+ [cytosol] + L-valine [cytosol]. L-valine reversible transport via proton symport, no gene assigned. MetaNetX MNXR5323.
- H+ [extracellular space] + Xanthine [extracellular space] -> H+ [cytosol] + Xanthine [cytosol]. xanthine transport in via proton symport, no gene assigned.
- ATP [cytosol] + H2O [cytosol] + Xylooligosaccharide, xylotetraose [extracellular space] -> ADP [cytosol] + H+ [cytosol] + phosphate [cytosol] + Xylooligosaccharide, xylotetraose [cytosol]. Xylotetraose transport via ABC system, no gene assigned.
- ATP [cytosol] + H2O [cytosol] + Zinc [extracellular space] -> ADP [cytosol] + H+ [cytosol] + phosphate [cytosol] + Zinc [cytosol]. zinc transport via ABC system (EC 3.6.3.5), encoded by ERR1022318.contigs.RAST.CDS.1037 and unknown genes. MetaNetX MNXR5385.
- L-glutamate [extracellular space] + Sodium [extracellular space] -> L-glutamate [cytosol] + Sodium [cytosol]. Major Facilitator (Mfs) Tcdb:2.A.18.6.3, encoded by ERR1022318.contigs.RAST.CDS.3064.
- L-arginine [extracellular space] + Ornithine [cytosol] <-> L-arginine [cytosol] + Ornithine [extracellular space]. Y+Lat2 Utilized Transport, encoded by ERR1022318.contigs.RAST.CDS.2796 or ERR1022318.contigs.RAST.CDS.2490. MetaNetX MNXR30738.
- Chloride [extracellular space] <-> Chloride [cytosol]. Major Facilitator(MFS) TCDB:2.A.1.14.6, no gene assigned. MetaNetX MNXR1218.
- ATP [cytosol] + Cu2+ [extracellular space] + H2O [cytosol] -> ADP [cytosol] + Cu2+ [cytosol] + H+ [cytosol] + phosphate [cytosol]. Copper transport via ABC system (EC 3.6.3.4), encoded by ERR1022318.contigs.RAST.CDS.2129 or ERR1022318.contigs.RAST.CDS.1536 or ERR1022318.contigs.RAST.CDS.2825. MetaNetX MNXR19990.
- ATP [cytosol] + Cu2+ [cytosol] + H2O [cytosol] -> ADP [cytosol] + Cu2+ [extracellular space] + H+ [cytosol] + phosphate [cytosol]. Copper export via ATPase (EC 3.6.3, 3.6.3.4), encoded by ERR1022318.contigs.RAST.CDS.1536 or ERR1022318.contigs.RAST.CDS.2825 or ERR1022318.contigs.RAST.CDS.2129. MetaNetX MNXR19990.
- potassium [extracellular space] <-> potassium [cytosol]. potassium transport via uniport reversible (facilitated diffusion), no gene assigned. MetaNetX MNXR3189.
- H+ [extracellular space] + potassium [cytosol] -> H+ [cytosol] + potassium [extracellular space]. potassium proton antiporter irreversible, encoded by (ERR1022318.contigs.RAST.CDS.1096 or ERR1022318.contigs.RAST.CDS.2494) or (ERR1022318.contigs.RAST.CDS.2495 or ERR1022318.contigs.RAST.CDS.1097).
- ATP [cytosol] + H2O [cytosol] + magnesium [extracellular space] -> ADP [cytosol] + H+ [cytosol] + magnesium [cytosol] + phosphate [cytosol]. magnesium transport via ABC system (EC 3.6.3.2), no gene assigned. MetaNetX MNXR3513.
- magnesium [cytosol] <-> magnesium [extracellular space]. magnesium transport in/out via permease (no H+), encoded by ERR1022318.contigs.RAST.CDS.1992. MetaNetX MNXR3516.
- ATP [cytosol] + H2O [cytosol] + D-ribose [cytosol] -> ADP [cytosol] + H+ [cytosol] + phosphate [cytosol] + D-ribose [extracellular space]. D-ribose transport out via ABC system, encoded by unknown genes and ERR1022318.contigs.RAST.CDS.578 and ERR1022318.contigs.RAST.CDS.577. MetaNetX MNXR69860.
- ATP [cytosol] + H2O [cytosol] + D-ribose [extracellular space] -> ADP [cytosol] + H+ [cytosol] + phosphate [cytosol] + D-ribose [cytosol]. D-ribose transport via ABC system (EC 3.6.3.17), encoded by ERR1022318.contigs.RAST.CDS.577 and unknown gene and ERR1022318.contigs.RAST.CDS.578 and unknown gene. MetaNetX MNXR69860.

Genes: ERR1022318.contigs.RAST.CDS.317, ERR1022318.contigs.RAST.CDS.1494, ERR1022318.contigs.RAST.CDS.2985, ERR1022318.contigs.RAST.CDS.2986, ERR1022318.contigs.RAST.CDS.2984, ERR1022318.contigs.RAST.CDS.1024, ERR1022318.contigs.RAST.CDS.1022, ERR1022318.contigs.RAST.CDS.1023, ERR1022318.contigs.RAST.CDS.1066, ERR1022318.contigs.RAST.CDS.1025, ERR1022318.contigs.RAST.CDS.2458, ERR1022318.contigs.RAST.CDS.2062, ERR1022318.contigs.RAST.CDS.1350, ERR1022318.contigs.RAST.CDS.1351, ERR1022318.contigs.RAST.CDS.1751, ERR1022318.contigs.RAST.CDS.2063, ERR1022318.contigs.RAST.CDS.2064, ERR1022318.contigs.RAST.CDS.1352, ERR1022318.contigs.RAST.CDS.1645, ERR1022318.contigs.RAST.CDS.1859, ERR1022318.contigs.RAST.CDS.1607, ERR1022318.contigs.RAST.CDS.245, ERR1022318.contigs.RAST.CDS.2825, ERR1022318.contigs.RAST.CDS.1536, ERR1022318.contigs.RAST.CDS.2129, ERR1022318.contigs.RAST.CDS.1745, ERR1022318.contigs.RAST.CDS.1744, ERR1022318.contigs.RAST.CDS.1743, ERR1022318.contigs.RAST.CDS.1992, ERR1022318.contigs.RAST.CDS.193, ERR1022318.contigs.RAST.CDS.192, ERR1022318.contigs.RAST.CDS.578, ERR1022318.contigs.RAST.CDS.577, ERR1022318.contigs.RAST.CDS.2761, ERR1022318.contigs.RAST.CDS.610, ERR1022318.contigs.RAST.CDS.1191, ERR1022318.contigs.RAST.CDS.2056, ERR1022318.contigs.RAST.CDS.2055, ERR1022318.contigs.RAST.CDS.2060, ERR1022318.contigs.RAST.CDS.1495, ERR1022318.contigs.RAST.CDS.2452, ERR1022318.contigs.RAST.CDS.2072, ERR1022318.contigs.RAST.CDS.1123, ERR1022318.contigs.RAST.CDS.495, ERR1022318.contigs.RAST.CDS.1096, ERR1022318.contigs.RAST.CDS.2494, ERR1022318.contigs.RAST.CDS.2495, ERR1022318.contigs.RAST.CDS.1097, ERR1022318.contigs.RAST.CDS.2112, ERR1022318.contigs.RAST.CDS.2113, ERR1022318.contigs.RAST.CDS.2862, ERR1022318.contigs.RAST.CDS.3080, ERR1022318.contigs.RAST.CDS.2111, ERR1022318.contigs.RAST.CDS.2864, ERR1022318.contigs.RAST.CDS.559, ERR1022318.contigs.RAST.CDS.557, ERR1022318.contigs.RAST.CDS.556, ERR1022318.contigs.RAST.CDS.558, ERR1022318.contigs.RAST.CDS.670, ERR1022318.contigs.RAST.CDS.1987, ERR1022318.contigs.RAST.CDS.1526, ERR1022318.contigs.RAST.CDS.1524, ERR1022318.contigs.RAST.CDS.1525, ERR1022318.contigs.RAST.CDS.1516, ERR1022318.contigs.RAST.CDS.1988, ERR1022318.contigs.RAST.CDS.2190, ERR1022318.contigs.RAST.CDS.2602, ERR1022318.contigs.RAST.CDS.419, ERR1022318.contigs.RAST.CDS.418, ERR1022318.contigs.RAST.CDS.420, ERR1022318.contigs.RAST.CDS.2262, ERR1022318.contigs.RAST.CDS.664, ERR1022318.contigs.RAST.CDS.666, ERR1022318.contigs.RAST.CDS.667, ERR1022318.contigs.RAST.CDS.582, ERR1022318.contigs.RAST.CDS.1037, ERR1022318.contigs.RAST.CDS.3064, ERR1022318.contigs.RAST.CDS.2796, ERR1022318.contigs.RAST.CDS.2490

Subsystem: Transport, extracellular